One subsystem of 1958820.0 (lanl/friendlyNets), a genome-scale metabolic model of Bacteroidales bacterium Phil12: 7 reactions and 9 genes.
The model file names no subsystems; reactions are grouped by the subsystem or pathway that their identifiers have in BiGG, VMH, KEGG or MetaCyc, so a group may be only a fragment of its pathway.

1. phosphate:oxaloacetate carboxy-lyase (adding phosphate;phosphoenolpyruvate-forming), EC 4.1.1.31
   Phosphate + Oxaloacetate + H+ <-> H2O + CO2 + Phosphoenolpyruvate  (cytosol)
   Genes: MDA3823635.1

2. (R)-Lactate:NAD+ oxidoreductase, EC 1.1.1.28
   D-Lactate + NAD <-> NADH + Pyruvate + H+  (cytosol)
   Genes: MDA3821130.1

3. (S)-Lactate:ferricytochrome-c 2-oxidoreductase, EC 1.1.2.3
   2 Cytochrome c3+ + L-Lactate <-> 2 Cytochrome c2+ + Pyruvate + 2 H+  (cytosol)
   Genes: MDA3822719.1

4. ATP:pyruvate,phosphate phosphotransferase, EC 2.7.9.1
   ATP + Phosphate + Pyruvate -> PPi + AMP + Phosphoenolpyruvate + 2 H+  (cytosol)
   Genes: MDA3822862.1 or MDA3823841.1

5. (S)-lactaldehyde:NAD+ oxidoreductase, EC 1.2.1.-, 1.2.1.21, 1.2.1.22
   L-Lactaldehyde + H2O + NAD <-> NADH + 2 H+ + L-Lactate  (cytosol)
   Genes: MDA3821123.1

6. (S)-Malate:NADP+ oxidoreductase(oxaloacetate-decarboxylating), EC 1.1.1.40
   NADP + L-Malate -> NADPH + CO2 + Pyruvate  (cytosol)
   Genes: MDA3822297.1

7. Acetyl-CoA:formate C-acetyltransferase, EC 2.3.1.54
   Acetyl-CoA + Formate -> CoA + Pyruvate  (cytosol)
   Genes: MDA3822853.1 or MDA3822154.1

Genes: MDA3823635.1, MDA3821130.1, MDA3822719.1, MDA3821123.1, MDA3822862.1, MDA3823841.1, MDA3822297.1, MDA3822853.1, MDA3822154.1

Subsystem: Pyruvate metabolism